One subsystem of Path2Models BMID000000140642, a genome-scale metabolic model of Rothia dentocariosa (strain ATCC 17931 / CDC X599 / XDIA): 5 reactions and 4 genes.
The model assigns no subsystems; reactions are grouped by the KEGG pathway of their KEGG reaction, so a group may be only a fragment of its pathway. Arrows are two-way because the pipeline did not curate directions.

1. R02670, EC 1.11.1.21, 1.11.1.6
   2 H(+) + 2 hydrogen peroxide + 2 superoxide + Cinnavalininate <-> 2 3-hydroxyanthranilate + 4 dioxygen  (intracellular)
   Genes: HMPREF0733_RS01895 [HMPREF0733_10397]

2. (S)-3-Hydroxybutanoyl-CoA hydro-lyase, EC 4.2.1.-, 4.2.1.116, 4.2.1.17, 4.2.1.55
   H2O + crotonoyl-CoA(4-) <-> (S)-3-hydroxybutanoyl-CoA(4-)  (intracellular)
   Genes: MetaCyc_GHPW_611_MONOMER

3. 2-oxoadipate dehydrogenase complex, EC 1.2.1.52, 1.2.4.2, 1.8.1.4, 2.3.1.61
   CoA + 2-oxoadipate(2-) + NAD(+) <-> NADH(2-) + CO(2) + glutaryl-CoA(5-)  (intracellular)
   Genes: HMPREF0733_RS00140 [HMPREF0733_10027]

4. Indole-3-acetaldehyde:NAD+ oxidoreductase, EC 1.2.1.3
   H2O + indole-3-acetaldehyde + NAD(+) <-> 2 H(+) + NADH(2-) + indole-3-acetate  (intracellular)
   Genes: MetaCyc_GHPW_1476_MONOMER

5. 5-Hydroxyindoleacetaldehyde:NAD+ oxidoreductase, EC 1.2.1.3
   2 H(+) + NADH(2-) + (5-hydroxyindol-3-yl)acetate <-> (5-hydroxyindol-3-yl)acetaldehyde + H2O + NAD(+)  (intracellular)
   Genes: MetaCyc_GHPW_1476_MONOMER

Genes: HMPREF0733_RS01895, HMPREF0733_RS00140, MetaCyc_GHPW_611_MONOMER, MetaCyc_GHPW_1476_MONOMER

Subsystem: Tryptophan metabolism